One subsystem of Model Exported from COBRA Toolbox (emilpaulitz/PCM), a genome-scale metabolic model of an organism or community that the file does not name: 5926 reactions and 125 genes (part 181 of 223).

reaction | equation | compartment | EC | gene rule | PMID
photosystem II | 2 H2O, water [chloroplast] + 4 H+, proton [chloroplast] + 4 Photon [chloroplast] + 2 Plastoquinone-9 [chloroplast] + 0.00847227 prot_G00024 [chloroplast] + 0.00585607 prot_G00137 [chloroplast] + 0.00852701 prot_G00232 [chloroplast] + 0.0043989 prot_G00284 [chloroplast] + 0.00411388 prot_G00503 [chloroplast] + 0.00354605 prot_G00579 [chloroplast] + 0.0105973 prot_G00800 [chloroplast] + 0.00334461 prot_G00816 [chloroplast] + 0.00747528 prot_G01199 [chloroplast] + 0.0106965 prot_G01588 [chloroplast] + 0.0170967 prot_G01601 [chloroplast] + 0.0033811 prot_G01740 [chloroplast] + 0.014829 prot_G01779 [chloroplast] + 0.0144323 prot_P56761 [chloroplast] + 0.00342562 prot_P56779 [chloroplast] + 0.00150243 prot_P56781 [chloroplast] + 0.0025454 prot_P56782 [chloroplast] + 0.00239724 prot_P56790 [chloroplast] + 0.00163125 prot_P60129 [chloroplast] + 0.00139477 prot_P61839 [chloroplast] + 0.00161446 prot_P62095 [chloroplast] + 0.00152104 prot_P62100 [chloroplast] + 0.00138054 prot_P62109 [chloroplast] + 0.00172321 prot_P62113 [chloroplast] => O2, oxygen [chloroplast] + 4 H+, proton [thylakoidLumen] + 2 Plastoquinol-9 [chloroplast] | several | 1.10.3.9 | ATTanz_1_CG10360 and ATTanz_1_CG10430 and ATTanz_1_CG11030 and ATTanz_1_CG11160 and ATTanz_1_1G15490 and ATTanz_1_1G42390 and ATTanz_1_1G59910 and ATTanz_1_1G70640 and ATTanz_1_2G14190 and ATTanz_1_2G29960 and ATTanz_1_3G30260 and ATTanz_1_3G46540 and ATTanz_1_4G14150 and AtCg00070 and AtCg00080 and AtCg00220 and AtCg00270 and AtCg00300 and AtCg00550 and AtCg00560 and AtCg00570 and AtCg00580 and AtCg00690 and AtCg00700 | -
photosystem II | 2 H2O, water [chloroplast] + 4 H+, proton [chloroplast] + 4 Photon [chloroplast] + 2 Plastoquinone-9 [chloroplast] + 0.00847227 prot_G00024 [chloroplast] + 0.00585607 prot_G00137 [chloroplast] + 0.00852701 prot_G00232 [chloroplast] + 0.0043989 prot_G00284 [chloroplast] + 0.00411388 prot_G00503 [chloroplast] + 0.00354605 prot_G00579 [chloroplast] + 0.0105973 prot_G00800 [chloroplast] + 0.00334461 prot_G00816 [chloroplast] + 0.00747528 prot_G01199 [chloroplast] + 0.0033811 prot_G01568 [chloroplast] + 0.0106965 prot_G01588 [chloroplast] + 0.0170967 prot_G01673 [chloroplast] + 0.014829 prot_G01779 [chloroplast] + 0.0144323 prot_P56761 [chloroplast] + 0.00342562 prot_P56779 [chloroplast] + 0.00150243 prot_P56781 [chloroplast] + 0.0025454 prot_P56782 [chloroplast] + 0.00239724 prot_P56790 [chloroplast] + 0.00163125 prot_P60129 [chloroplast] + 0.00139477 prot_P61839 [chloroplast] + 0.00161446 prot_P62095 [chloroplast] + 0.00152104 prot_P62100 [chloroplast] + 0.00138054 prot_P62109 [chloroplast] + 0.00172321 prot_P62113 [chloroplast] => O2, oxygen [chloroplast] + 4 H+, proton [thylakoidLumen] + 2 Plastoquinol-9 [chloroplast] | several | 1.10.3.9 | ATTanz_1_CG10360 and ATTanz_1_CG10430 and ATTanz_1_CG10940 and ATTanz_1_CG11250 and ATTanz_1_1G15490 and ATTanz_1_1G42390 and ATTanz_1_1G59910 and ATTanz_1_1G70640 and ATTanz_1_2G14190 and ATTanz_1_2G29960 and ATTanz_1_3G30260 and ATTanz_1_3G46540 and ATTanz_1_4G14150 and AtCg00070 and AtCg00080 and AtCg00220 and AtCg00270 and AtCg00300 and AtCg00550 and AtCg00560 and AtCg00570 and AtCg00580 and AtCg00690 and AtCg00700 | -
photosystem II | 2 H2O, water [chloroplast] + 4 H+, proton [chloroplast] + 4 Photon [chloroplast] + 2 Plastoquinone-9 [chloroplast] + 0.00847227 prot_G00024 [chloroplast] + 0.00585607 prot_G00137 [chloroplast] + 0.00852701 prot_G00232 [chloroplast] + 0.0043989 prot_G00284 [chloroplast] + 0.00411388 prot_G00503 [chloroplast] + 0.00354605 prot_G00579 [chloroplast] + 0.0105973 prot_G00800 [chloroplast] + 0.00334461 prot_G00816 [chloroplast] + 0.00747528 prot_G01199 [chloroplast] + 0.0106965 prot_G01588 [chloroplast] + 0.0170967 prot_G01639 [chloroplast] + 0.0033811 prot_G01664 [chloroplast] + 0.014829 prot_G01779 [chloroplast] + 0.0144323 prot_P56761 [chloroplast] + 0.00342562 prot_P56779 [chloroplast] + 0.00150243 prot_P56781 [chloroplast] + 0.0025454 prot_P56782 [chloroplast] + 0.00239724 prot_P56790 [chloroplast] + 0.00163125 prot_P60129 [chloroplast] + 0.00139477 prot_P61839 [chloroplast] + 0.00161446 prot_P62095 [chloroplast] + 0.00152104 prot_P62100 [chloroplast] + 0.00138054 prot_P62109 [chloroplast] + 0.00172321 prot_P62113 [chloroplast] => O2, oxygen [chloroplast] + 4 H+, proton [thylakoidLumen] + 2 Plastoquinol-9 [chloroplast] | several | 1.10.3.9 | ATTanz_1_CG10360 and ATTanz_1_CG10430 and ATTanz_1_CG10930 and ATTanz_1_CG11260 and ATTanz_1_1G15490 and ATTanz_1_1G42390 and ATTanz_1_1G59910 and ATTanz_1_1G70640 and ATTanz_1_2G14190 and ATTanz_1_2G29960 and ATTanz_1_3G30260 and ATTanz_1_3G46540 and ATTanz_1_4G14150 and AtCg00070 and AtCg00080 and AtCg00220 and AtCg00270 and AtCg00300 and AtCg00550 and AtCg00560 and AtCg00570 and AtCg00580 and AtCg00690 and AtCg00700 | -
photosystem II | 2 H2O, water [chloroplast] + 4 H+, proton [chloroplast] + 4 Photon [chloroplast] + 2 Plastoquinone-9 [chloroplast] + 0.00847227 prot_G00024 [chloroplast] + 0.00585607 prot_G00137 [chloroplast] + 0.00852701 prot_G00232 [chloroplast] + 0.0043989 prot_G00284 [chloroplast] + 0.00411388 prot_G00503 [chloroplast] + 0.00354605 prot_G00579 [chloroplast] + 0.0105973 prot_G00800 [chloroplast] + 0.00334461 prot_G00816 [chloroplast] + 0.00747528 prot_G01199 [chloroplast] + 0.0162694 prot_G01576 [chloroplast] + 0.0106965 prot_G01588 [chloroplast] + 0.0033811 prot_G01722 [chloroplast] + 0.014829 prot_G01779 [chloroplast] + 0.0144323 prot_P56761 [chloroplast] + 0.00342562 prot_P56779 [chloroplast] + 0.00150243 prot_P56781 [chloroplast] + 0.0025454 prot_P56782 [chloroplast] + 0.00239724 prot_P56790 [chloroplast] + 0.00163125 prot_P60129 [chloroplast] + 0.00139477 prot_P61839 [chloroplast] + 0.00161446 prot_P62095 [chloroplast] + 0.00152104 prot_P62100 [chloroplast] + 0.00138054 prot_P62109 [chloroplast] + 0.00172321 prot_P62113 [chloroplast] => O2, oxygen [chloroplast] + 4 H+, proton [thylakoidLumen] + 2 Plastoquinol-9 [chloroplast] | several | 1.10.3.9 | ATTanz_1_CG10360 and ATTanz_1_CG10430 and ATTanz_1_CG10730 and ATTanz_1_CG11460 and ATTanz_1_1G15490 and ATTanz_1_1G42390 and ATTanz_1_1G59910 and ATTanz_1_1G70640 and ATTanz_1_2G14190 and ATTanz_1_2G29960 and ATTanz_1_3G30260 and ATTanz_1_3G46540 and ATTanz_1_4G14150 and AtCg00070 and AtCg00080 and AtCg00220 and AtCg00270 and AtCg00300 and AtCg00550 and AtCg00560 and AtCg00570 and AtCg00580 and AtCg00690 and AtCg00700 | -
photosystem II | 2 H2O, water [chloroplast] + 4 H+, proton [chloroplast] + 4 Photon [chloroplast] + 2 Plastoquinone-9 [chloroplast] + 0.00847227 prot_G00024 [chloroplast] + 0.00585607 prot_G00137 [chloroplast] + 0.00852701 prot_G00232 [chloroplast] + 0.0043989 prot_G00284 [chloroplast] + 0.00411388 prot_G00503 [chloroplast] + 0.00354605 prot_G00579 [chloroplast] + 0.0105973 prot_G00800 [chloroplast] + 0.00334461 prot_G00816 [chloroplast] + 0.00747528 prot_G01199 [chloroplast] + 0.0033811 prot_G01568 [chloroplast] + 0.0118793 prot_G01589 [chloroplast] + 0.0266649 prot_G01696 [chloroplast] + 0.0170967 prot_G01717 [chloroplast] + 0.0144323 prot_P56761 [chloroplast] + 0.00342562 prot_P56779 [chloroplast] + 0.00150243 prot_P56781 [chloroplast] + 0.0025454 prot_P56782 [chloroplast] + 0.00239724 prot_P56790 [chloroplast] + 0.00163125 prot_P60129 [chloroplast] + 0.00139477 prot_P61839 [chloroplast] + 0.00161446 prot_P62095 [chloroplast] + 0.00152104 prot_P62100 [chloroplast] + 0.00138054 prot_P62109 [chloroplast] + 0.00172321 prot_P62113 [chloroplast] => O2, oxygen [chloroplast] + 4 H+, proton [thylakoidLumen] + 2 Plastoquinol-9 [chloroplast] | several | 1.10.3.9 | ATTanz_1_CG10300 and ATTanz_1_CG10590 and ATTanz_1_CG10940 and ATTanz_1_CG11150 and ATTanz_1_1G15490 and ATTanz_1_1G42390 and ATTanz_1_1G59910 and ATTanz_1_1G70640 and ATTanz_1_2G14190 and ATTanz_1_2G29960 and ATTanz_1_3G30260 and ATTanz_1_3G46540 and ATTanz_1_4G14150 and AtCg00070 and AtCg00080 and AtCg00220 and AtCg00270 and AtCg00300 and AtCg00550 and AtCg00560 and AtCg00570 and AtCg00580 and AtCg00690 and AtCg00700 | -
photosystem II | 2 H2O, water [chloroplast] + 4 H+, proton [chloroplast] + 4 Photon [chloroplast] + 2 Plastoquinone-9 [chloroplast] + 0.00847227 prot_G00024 [chloroplast] + 0.00585607 prot_G00137 [chloroplast] + 0.00852701 prot_G00232 [chloroplast] + 0.0043989 prot_G00284 [chloroplast] + 0.00411388 prot_G00503 [chloroplast] + 0.00354605 prot_G00579 [chloroplast] + 0.0105973 prot_G00800 [chloroplast] + 0.00334461 prot_G00816 [chloroplast] + 0.00747528 prot_G01199 [chloroplast] + 0.0118793 prot_G01589 [chloroplast] + 0.0170967 prot_G01639 [chloroplast] + 0.0266649 prot_G01696 [chloroplast] + 0.0033811 prot_G01740 [chloroplast] + 0.0144323 prot_P56761 [chloroplast] + 0.00342562 prot_P56779 [chloroplast] + 0.00150243 prot_P56781 [chloroplast] + 0.0025454 prot_P56782 [chloroplast] + 0.00239724 prot_P56790 [chloroplast] + 0.00163125 prot_P60129 [chloroplast] + 0.00139477 prot_P61839 [chloroplast] + 0.00161446 prot_P62095 [chloroplast] + 0.00152104 prot_P62100 [chloroplast] + 0.00138054 prot_P62109 [chloroplast] + 0.00172321 prot_P62113 [chloroplast] => O2, oxygen [chloroplast] + 4 H+, proton [thylakoidLumen] + 2 Plastoquinol-9 [chloroplast] | several | 1.10.3.9 | ATTanz_1_CG10300 and ATTanz_1_CG10590 and ATTanz_1_CG10930 and ATTanz_1_CG11160 and ATTanz_1_1G15490 and ATTanz_1_1G42390 and ATTanz_1_1G59910 and ATTanz_1_1G70640 and ATTanz_1_2G14190 and ATTanz_1_2G29960 and ATTanz_1_3G30260 and ATTanz_1_3G46540 and ATTanz_1_4G14150 and AtCg00070 and AtCg00080 and AtCg00220 and AtCg00270 and AtCg00300 and AtCg00550 and AtCg00560 and AtCg00570 and AtCg00580 and AtCg00690 and AtCg00700 | -
photosystem II | 2 H2O, water [chloroplast] + 4 H+, proton [chloroplast] + 4 Photon [chloroplast] + 2 Plastoquinone-9 [chloroplast] + 0.00847227 prot_G00024 [chloroplast] + 0.00585607 prot_G00137 [chloroplast] + 0.00852701 prot_G00232 [chloroplast] + 0.0043989 prot_G00284 [chloroplast] + 0.00411388 prot_G00503 [chloroplast] + 0.00354605 prot_G00579 [chloroplast] + 0.0105973 prot_G00800 [chloroplast] + 0.00334461 prot_G00816 [chloroplast] + 0.00747528 prot_G01199 [chloroplast] + 0.0162694 prot_G01576 [chloroplast] + 0.0118793 prot_G01589 [chloroplast] + 0.0266649 prot_G01696 [chloroplast] + 0.0033811 prot_G01765 [chloroplast] + 0.0144323 prot_P56761 [chloroplast] + 0.00342562 prot_P56779 [chloroplast] + 0.00150243 prot_P56781 [chloroplast] + 0.0025454 prot_P56782 [chloroplast] + 0.00239724 prot_P56790 [chloroplast] + 0.00163125 prot_P60129 [chloroplast] + 0.00139477 prot_P61839 [chloroplast] + 0.00161446 prot_P62095 [chloroplast] + 0.00152104 prot_P62100 [chloroplast] + 0.00138054 prot_P62109 [chloroplast] + 0.00172321 prot_P62113 [chloroplast] => O2, oxygen [chloroplast] + 4 H+, proton [thylakoidLumen] + 2 Plastoquinol-9 [chloroplast] | several | 1.10.3.9 | ATTanz_1_CG10300 and ATTanz_1_CG10590 and ATTanz_1_CG10730 and ATTanz_1_CG11360 and ATTanz_1_1G15490 and ATTanz_1_1G42390 and ATTanz_1_1G59910 and ATTanz_1_1G70640 and ATTanz_1_2G14190 and ATTanz_1_2G29960 and ATTanz_1_3G30260 and ATTanz_1_3G46540 and ATTanz_1_4G14150 and AtCg00070 and AtCg00080 and AtCg00220 and AtCg00270 and AtCg00300 and AtCg00550 and AtCg00560 and AtCg00570 and AtCg00580 and AtCg00690 and AtCg00700 | -
photosystem II | 2 H2O, water [chloroplast] + 4 H+, proton [chloroplast] + 4 Photon [chloroplast] + 2 Plastoquinone-9 [chloroplast] + 0.00847227 prot_G00024 [chloroplast] + 0.00585607 prot_G00137 [chloroplast] + 0.00852701 prot_G00232 [chloroplast] + 0.0043989 prot_G00284 [chloroplast] + 0.00411388 prot_G00503 [chloroplast] + 0.00354605 prot_G00579 [chloroplast] + 0.0105973 prot_G00800 [chloroplast] + 0.00334461 prot_G00816 [chloroplast] + 0.00747528 prot_G01199 [chloroplast] + 0.0266649 prot_G01619 [chloroplast] + 0.0033811 prot_G01636 [chloroplast] + 0.0170967 prot_G01673 [chloroplast] + 0.0118793 prot_G01706 [chloroplast] + 0.0144323 prot_P56761 [chloroplast] + 0.00342562 prot_P56779 [chloroplast] + 0.00150243 prot_P56781 [chloroplast] + 0.0025454 prot_P56782 [chloroplast] + 0.00239724 prot_P56790 [chloroplast] + 0.00163125 prot_P60129 [chloroplast] + 0.00139477 prot_P61839 [chloroplast] + 0.00161446 prot_P62095 [chloroplast] + 0.00152104 prot_P62100 [chloroplast] + 0.00138054 prot_P62109 [chloroplast] + 0.00172321 prot_P62113 [chloroplast] => O2, oxygen [chloroplast] + 4 H+, proton [thylakoidLumen] + 2 Plastoquinol-9 [chloroplast] | several | 1.10.3.9 | ATTanz_1_CG10190 and ATTanz_1_CG10500 and ATTanz_1_CG11040 and ATTanz_1_CG11250 and ATTanz_1_1G15490 and ATTanz_1_1G42390 and ATTanz_1_1G59910 and ATTanz_1_1G70640 and ATTanz_1_2G14190 and ATTanz_1_2G29960 and ATTanz_1_3G30260 and ATTanz_1_3G46540 and ATTanz_1_4G14150 and AtCg00070 and AtCg00080 and AtCg00220 and AtCg00270 and AtCg00300 and AtCg00550 and AtCg00560 and AtCg00570 and AtCg00580 and AtCg00690 and AtCg00700 | -
photosystem II | 2 H2O, water [chloroplast] + 4 H+, proton [chloroplast] + 4 Photon [chloroplast] + 2 Plastoquinone-9 [chloroplast] + 0.00847227 prot_G00024 [chloroplast] + 0.00585607 prot_G00137 [chloroplast] + 0.00852701 prot_G00232 [chloroplast] + 0.0043989 prot_G00284 [chloroplast] + 0.00411388 prot_G00503 [chloroplast] + 0.00354605 prot_G00579 [chloroplast] + 0.00334461 prot_G00816 [chloroplast] + 0.00721216 prot_G01079 [chloroplast] + 0.0106338 prot_G01365 [chloroplast] + 0.0106965 prot_G01588 [chloroplast] + 0.0033811 prot_G01636 [chloroplast] + 0.0266649 prot_G01696 [chloroplast] + 0.0167511 prot_G01767 [chloroplast] + 0.0144323 prot_P56761 [chloroplast] + 0.00342562 prot_P56779 [chloroplast] + 0.00150243 prot_P56781 [chloroplast] + 0.0025454 prot_P56782 [chloroplast] + 0.00239724 prot_P56790 [chloroplast] + 0.00163125 prot_P60129 [chloroplast] + 0.00139477 prot_P61839 [chloroplast] + 0.00161446 prot_P62095 [chloroplast] + 0.00152104 prot_P62100 [chloroplast] + 0.00138054 prot_P62109 [chloroplast] + 0.00172321 prot_P62113 [chloroplast] => O2, oxygen [chloroplast] + 4 H+, proton [thylakoidLumen] + 2 Plastoquinol-9 [chloroplast] | several | 1.10.3.9 | ATTanz_1_CG10360 and ATTanz_1_CG10590 and ATTanz_1_CG11040 and ATTanz_1_CG11350 and ATTanz_1_1G15490 and ATTanz_1_1G42390 and ATTanz_1_1G59910 and ATTanz_1_1G70640 and ATTanz_1_2G14190 and ATTanz_1_2G29960 and ATTanz_1_3G30260 and ATTanz_1_4G28350 and ATTanz_1_5G66040 and AtCg00070 and AtCg00080 and AtCg00220 and AtCg00270 and AtCg00300 and AtCg00550 and AtCg00560 and AtCg00570 and AtCg00580 and AtCg00690 and AtCg00700 | -
photosystem II | 2 H2O, water [chloroplast] + 4 H+, proton [chloroplast] + 4 Photon [chloroplast] + 2 Plastoquinone-9 [chloroplast] + 0.00847227 prot_G00024 [chloroplast] + 0.00585607 prot_G00137 [chloroplast] + 0.00852701 prot_G00232 [chloroplast] + 0.0043989 prot_G00284 [chloroplast] + 0.00411388 prot_G00503 [chloroplast] + 0.00354605 prot_G00579 [chloroplast] + 0.0105973 prot_G00800 [chloroplast] + 0.00334461 prot_G00816 [chloroplast] + 0.00747528 prot_G01199 [chloroplast] + 0.0170967 prot_G01601 [chloroplast] + 0.0266649 prot_G01619 [chloroplast] + 0.0033811 prot_G01664 [chloroplast] + 0.0118793 prot_G01706 [chloroplast] + 0.0144323 prot_P56761 [chloroplast] + 0.00342562 prot_P56779 [chloroplast] + 0.00150243 prot_P56781 [chloroplast] + 0.0025454 prot_P56782 [chloroplast] + 0.00239724 prot_P56790 [chloroplast] + 0.00163125 prot_P60129 [chloroplast] + 0.00139477 prot_P61839 [chloroplast] + 0.00161446 prot_P62095 [chloroplast] + 0.00152104 prot_P62100 [chloroplast] + 0.00138054 prot_P62109 [chloroplast] + 0.00172321 prot_P62113 [chloroplast] => O2, oxygen [chloroplast] + 4 H+, proton [thylakoidLumen] + 2 Plastoquinol-9 [chloroplast] | several | 1.10.3.9 | ATTanz_1_CG10190 and ATTanz_1_CG10500 and ATTanz_1_CG11030 and ATTanz_1_CG11260 and ATTanz_1_1G15490 and ATTanz_1_1G42390 and ATTanz_1_1G59910 and ATTanz_1_1G70640 and ATTanz_1_2G14190 and ATTanz_1_2G29960 and ATTanz_1_3G30260 and ATTanz_1_3G46540 and ATTanz_1_4G14150 and AtCg00070 and AtCg00080 and AtCg00220 and AtCg00270 and AtCg00300 and AtCg00550 and AtCg00560 and AtCg00570 and AtCg00580 and AtCg00690 and AtCg00700 | -
photosystem II | 2 H2O, water [chloroplast] + 4 H+, proton [chloroplast] + 4 Photon [chloroplast] + 2 Plastoquinone-9 [chloroplast] + 0.00847227 prot_G00024 [chloroplast] + 0.00585607 prot_G00137 [chloroplast] + 0.00852701 prot_G00232 [chloroplast] + 0.0043989 prot_G00284 [chloroplast] + 0.00411388 prot_G00503 [chloroplast] + 0.00354605 prot_G00579 [chloroplast] + 0.0105973 prot_G00800 [chloroplast] + 0.00334461 prot_G00816 [chloroplast] + 0.00747528 prot_G01199 [chloroplast] + 0.0033811 prot_G01568 [chloroplast] + 0.0266649 prot_G01619 [chloroplast] + 0.0118793 prot_G01706 [chloroplast] + 0.0167511 prot_G01767 [chloroplast] + 0.0144323 prot_P56761 [chloroplast] + 0.00342562 prot_P56779 [chloroplast] + 0.00150243 prot_P56781 [chloroplast] + 0.0025454 prot_P56782 [chloroplast] + 0.00239724 prot_P56790 [chloroplast] + 0.00163125 prot_P60129 [chloroplast] + 0.00139477 prot_P61839 [chloroplast] + 0.00161446 prot_P62095 [chloroplast] + 0.00152104 prot_P62100 [chloroplast] + 0.00138054 prot_P62109 [chloroplast] + 0.00172321 prot_P62113 [chloroplast] => O2, oxygen [chloroplast] + 4 H+, proton [thylakoidLumen] + 2 Plastoquinol-9 [chloroplast] | several | 1.10.3.9 | ATTanz_1_CG10190 and ATTanz_1_CG10500 and ATTanz_1_CG10940 and ATTanz_1_CG11350 and ATTanz_1_1G15490 and ATTanz_1_1G42390 and ATTanz_1_1G59910 and ATTanz_1_1G70640 and ATTanz_1_2G14190 and ATTanz_1_2G29960 and ATTanz_1_3G30260 and ATTanz_1_3G46540 and ATTanz_1_4G14150 and AtCg00070 and AtCg00080 and AtCg00220 and AtCg00270 and AtCg00300 and AtCg00550 and AtCg00560 and AtCg00570 and AtCg00580 and AtCg00690 and AtCg00700 | -
photosystem II | 2 H2O, water [chloroplast] + 4 H+, proton [chloroplast] + 4 Photon [chloroplast] + 2 Plastoquinone-9 [chloroplast] + 0.00847227 prot_G00024 [chloroplast] + 0.00585607 prot_G00137 [chloroplast] + 0.00852701 prot_G00232 [chloroplast] + 0.0043989 prot_G00284 [chloroplast] + 0.00411388 prot_G00503 [chloroplast] + 0.00354605 prot_G00579 [chloroplast] + 0.0105973 prot_G00800 [chloroplast] + 0.00334461 prot_G00816 [chloroplast] + 0.00747528 prot_G01199 [chloroplast] + 0.0266649 prot_G01619 [chloroplast] + 0.0170967 prot_G01639 [chloroplast] + 0.0118793 prot_G01706 [chloroplast] + 0.0033811 prot_G01765 [chloroplast] + 0.0144323 prot_P56761 [chloroplast] + 0.00342562 prot_P56779 [chloroplast] + 0.00150243 prot_P56781 [chloroplast] + 0.0025454 prot_P56782 [chloroplast] + 0.00239724 prot_P56790 [chloroplast] + 0.00163125 prot_P60129 [chloroplast] + 0.00139477 prot_P61839 [chloroplast] + 0.00161446 prot_P62095 [chloroplast] + 0.00152104 prot_P62100 [chloroplast] + 0.00138054 prot_P62109 [chloroplast] + 0.00172321 prot_P62113 [chloroplast] => O2, oxygen [chloroplast] + 4 H+, proton [thylakoidLumen] + 2 Plastoquinol-9 [chloroplast] | several | 1.10.3.9 | ATTanz_1_CG10190 and ATTanz_1_CG10500 and ATTanz_1_CG10930 and ATTanz_1_CG11360 and ATTanz_1_1G15490 and ATTanz_1_1G42390 and ATTanz_1_1G59910 and ATTanz_1_1G70640 and ATTanz_1_2G14190 and ATTanz_1_2G29960 and ATTanz_1_3G30260 and ATTanz_1_3G46540 and ATTanz_1_4G14150 and AtCg00070 and AtCg00080 and AtCg00220 and AtCg00270 and AtCg00300 and AtCg00550 and AtCg00560 and AtCg00570 and AtCg00580 and AtCg00690 and AtCg00700 | -
photosystem II | 2 H2O, water [chloroplast] + 4 H+, proton [chloroplast] + 4 Photon [chloroplast] + 2 Plastoquinone-9 [chloroplast] + 0.00847227 prot_G00024 [chloroplast] + 0.00585607 prot_G00137 [chloroplast] + 0.00852701 prot_G00232 [chloroplast] + 0.0043989 prot_G00284 [chloroplast] + 0.00411388 prot_G00503 [chloroplast] + 0.00354605 prot_G00579 [chloroplast] + 0.0105973 prot_G00800 [chloroplast] + 0.00334461 prot_G00816 [chloroplast] + 0.00747528 prot_G01199 [chloroplast] + 0.0033811 prot_G01664 [chloroplast] + 0.0170967 prot_G01673 [chloroplast] + 0.0118793 prot_G01726 [chloroplast] + 0.014829 prot_G01779 [chloroplast] + 0.0144323 prot_P56761 [chloroplast] + 0.00342562 prot_P56779 [chloroplast] + 0.00150243 prot_P56781 [chloroplast] + 0.0025454 prot_P56782 [chloroplast] + 0.00239724 prot_P56790 [chloroplast] + 0.00163125 prot_P60129 [chloroplast] + 0.00139477 prot_P61839 [chloroplast] + 0.00161446 prot_P62095 [chloroplast] + 0.00152104 prot_P62100 [chloroplast] + 0.00138054 prot_P62109 [chloroplast] + 0.00172321 prot_P62113 [chloroplast] => O2, oxygen [chloroplast] + 4 H+, proton [thylakoidLumen] + 2 Plastoquinol-9 [chloroplast] | several | 1.10.3.9 | ATTanz_1_CG10040 and ATTanz_1_CG10430 and ATTanz_1_CG11250 and ATTanz_1_CG11260 and ATTanz_1_1G15490 and ATTanz_1_1G42390 and ATTanz_1_1G59910 and ATTanz_1_1G70640 and ATTanz_1_2G14190 and ATTanz_1_2G29960 and ATTanz_1_3G30260 and ATTanz_1_3G46540 and ATTanz_1_4G14150 and AtCg00070 and AtCg00080 and AtCg00220 and AtCg00270 and AtCg00300 and AtCg00550 and AtCg00560 and AtCg00570 and AtCg00580 and AtCg00690 and AtCg00700 | -
photosystem II | 2 H2O, water [chloroplast] + 4 H+, proton [chloroplast] + 4 Photon [chloroplast] + 2 Plastoquinone-9 [chloroplast] + 0.00847227 prot_G00024 [chloroplast] + 0.00585607 prot_G00137 [chloroplast] + 0.00852701 prot_G00232 [chloroplast] + 0.0043989 prot_G00284 [chloroplast] + 0.00411388 prot_G00503 [chloroplast] + 0.00354605 prot_G00579 [chloroplast] + 0.0105973 prot_G00800 [chloroplast] + 0.00334461 prot_G00816 [chloroplast] + 0.00747528 prot_G01199 [chloroplast] + 0.0118793 prot_G01726 [chloroplast] + 0.0033811 prot_G01740 [chloroplast] + 0.0167511 prot_G01767 [chloroplast] + 0.014829 prot_G01779 [chloroplast] + 0.0144323 prot_P56761 [chloroplast] + 0.00342562 prot_P56779 [chloroplast] + 0.00150243 prot_P56781 [chloroplast] + 0.0025454 prot_P56782 [chloroplast] + 0.00239724 prot_P56790 [chloroplast] + 0.00163125 prot_P60129 [chloroplast] + 0.00139477 prot_P61839 [chloroplast] + 0.00161446 prot_P62095 [chloroplast] + 0.00152104 prot_P62100 [chloroplast] + 0.00138054 prot_P62109 [chloroplast] + 0.00172321 prot_P62113 [chloroplast] => O2, oxygen [chloroplast] + 4 H+, proton [thylakoidLumen] + 2 Plastoquinol-9 [chloroplast] | several | 1.10.3.9 | ATTanz_1_CG10040 and ATTanz_1_CG10430 and ATTanz_1_CG11160 and ATTanz_1_CG11350 and ATTanz_1_1G15490 and ATTanz_1_1G42390 and ATTanz_1_1G59910 and ATTanz_1_1G70640 and ATTanz_1_2G14190 and ATTanz_1_2G29960 and ATTanz_1_3G30260 and ATTanz_1_3G46540 and ATTanz_1_4G14150 and AtCg00070 and AtCg00080 and AtCg00220 and AtCg00270 and AtCg00300 and AtCg00550 and AtCg00560 and AtCg00570 and AtCg00580 and AtCg00690 and AtCg00700 | -
photosystem II | 2 H2O, water [chloroplast] + 4 H+, proton [chloroplast] + 4 Photon [chloroplast] + 2 Plastoquinone-9 [chloroplast] + 0.00847227 prot_G00024 [chloroplast] + 0.00585607 prot_G00137 [chloroplast] + 0.00852701 prot_G00232 [chloroplast] + 0.0043989 prot_G00284 [chloroplast] + 0.00411388 prot_G00503 [chloroplast] + 0.00354605 prot_G00579 [chloroplast] + 0.0105973 prot_G00800 [chloroplast] + 0.00334461 prot_G00816 [chloroplast] + 0.00747528 prot_G01199 [chloroplast] + 0.0170967 prot_G01717 [chloroplast] + 0.0118793 prot_G01726 [chloroplast] + 0.0033811 prot_G01765 [chloroplast] + 0.014829 prot_G01779 [chloroplast] + 0.0144323 prot_P56761 [chloroplast] + 0.00342562 prot_P56779 [chloroplast] + 0.00150243 prot_P56781 [chloroplast] + 0.0025454 prot_P56782 [chloroplast] + 0.00239724 prot_P56790 [chloroplast] + 0.00163125 prot_P60129 [chloroplast] + 0.00139477 prot_P61839 [chloroplast] + 0.00161446 prot_P62095 [chloroplast] + 0.00152104 prot_P62100 [chloroplast] + 0.00138054 prot_P62109 [chloroplast] + 0.00172321 prot_P62113 [chloroplast] => O2, oxygen [chloroplast] + 4 H+, proton [thylakoidLumen] + 2 Plastoquinol-9 [chloroplast] | several | 1.10.3.9 | ATTanz_1_CG10040 and ATTanz_1_CG10430 and ATTanz_1_CG11150 and ATTanz_1_CG11360 and ATTanz_1_1G15490 and ATTanz_1_1G42390 and ATTanz_1_1G59910 and ATTanz_1_1G70640 and ATTanz_1_2G14190 and ATTanz_1_2G29960 and ATTanz_1_3G30260 and ATTanz_1_3G46540 and ATTanz_1_4G14150 and AtCg00070 and AtCg00080 and AtCg00220 and AtCg00270 and AtCg00300 and AtCg00550 and AtCg00560 and AtCg00570 and AtCg00580 and AtCg00690 and AtCg00700 | -
photosystem II | 2 H2O, water [chloroplast] + 4 H+, proton [chloroplast] + 4 Photon [chloroplast] + 2 Plastoquinone-9 [chloroplast] + 0.00847227 prot_G00024 [chloroplast] + 0.00585607 prot_G00137 [chloroplast] + 0.00852701 prot_G00232 [chloroplast] + 0.0043989 prot_G00284 [chloroplast] + 0.00411388 prot_G00503 [chloroplast] + 0.00354605 prot_G00579 [chloroplast] + 0.0105973 prot_G00800 [chloroplast] + 0.00334461 prot_G00816 [chloroplast] + 0.00747528 prot_G01199 [chloroplast] + 0.0106965 prot_G01588 [chloroplast] + 0.0170967 prot_G01601 [chloroplast] + 0.0033811 prot_G01636 [chloroplast] + 0.0266649 prot_G01698 [chloroplast] + 0.0144323 prot_P56761 [chloroplast] + 0.00342562 prot_P56779 [chloroplast] + 0.00150243 prot_P56781 [chloroplast] + 0.0025454 prot_P56782 [chloroplast] + 0.00239724 prot_P56790 [chloroplast] + 0.00163125 prot_P60129 [chloroplast] + 0.00139477 prot_P61839 [chloroplast] + 0.00161446 prot_P62095 [chloroplast] + 0.00152104 prot_P62100 [chloroplast] + 0.00138054 prot_P62109 [chloroplast] + 0.00172321 prot_P62113 [chloroplast] => O2, oxygen [chloroplast] + 4 H+, proton [thylakoidLumen] + 2 Plastoquinol-9 [chloroplast] | several | 1.10.3.9 | ATTanz_1_CG10360 and ATTanz_1_CG10540 and ATTanz_1_CG11030 and ATTanz_1_CG11040 and ATTanz_1_1G15490 and ATTanz_1_1G42390 and ATTanz_1_1G59910 and ATTanz_1_1G70640 and ATTanz_1_2G14190 and ATTanz_1_2G29960 and ATTanz_1_3G30260 and ATTanz_1_3G46540 and ATTanz_1_4G14150 and AtCg00070 and AtCg00080 and AtCg00220 and AtCg00270 and AtCg00300 and AtCg00550 and AtCg00560 and AtCg00570 and AtCg00580 and AtCg00690 and AtCg00700 | -
photosystem II | 2 H2O, water [chloroplast] + 4 H+, proton [chloroplast] + 4 Photon [chloroplast] + 2 Plastoquinone-9 [chloroplast] + 0.00847227 prot_G00024 [chloroplast] + 0.00585607 prot_G00137 [chloroplast] + 0.00852701 prot_G00232 [chloroplast] + 0.0043989 prot_G00284 [chloroplast] + 0.00411388 prot_G00503 [chloroplast] + 0.00354605 prot_G00579 [chloroplast] + 0.0105973 prot_G00800 [chloroplast] + 0.00334461 prot_G00816 [chloroplast] + 0.00747528 prot_G01199 [chloroplast] + 0.0033811 prot_G01636 [chloroplast] + 0.0266649 prot_G01696 [chloroplast] + 0.0118793 prot_G01706 [chloroplast] + 0.0170967 prot_G01717 [chloroplast] + 0.0144323 prot_P56761 [chloroplast] + 0.00342562 prot_P56779 [chloroplast] + 0.00150243 prot_P56781 [chloroplast] + 0.0025454 prot_P56782 [chloroplast] + 0.00239724 prot_P56790 [chloroplast] + 0.00163125 prot_P60129 [chloroplast] + 0.00139477 prot_P61839 [chloroplast] + 0.00161446 prot_P62095 [chloroplast] + 0.00152104 prot_P62100 [chloroplast] + 0.00138054 prot_P62109 [chloroplast] + 0.00172321 prot_P62113 [chloroplast] => O2, oxygen [chloroplast] + 4 H+, proton [thylakoidLumen] + 2 Plastoquinol-9 [chloroplast] | several | 1.10.3.9 | ATTanz_1_CG10190 and ATTanz_1_CG10590 and ATTanz_1_CG11040 and ATTanz_1_CG11150 and ATTanz_1_1G15490 and ATTanz_1_1G42390 and ATTanz_1_1G59910 and ATTanz_1_1G70640 and ATTanz_1_2G14190 and ATTanz_1_2G29960 and ATTanz_1_3G30260 and ATTanz_1_3G46540 and ATTanz_1_4G14150 and AtCg00070 and AtCg00080 and AtCg00220 and AtCg00270 and AtCg00300 and AtCg00550 and AtCg00560 and AtCg00570 and AtCg00580 and AtCg00690 and AtCg00700 | -
photosystem II | 2 H2O, water [chloroplast] + 4 H+, proton [chloroplast] + 4 Photon [chloroplast] + 2 Plastoquinone-9 [chloroplast] + 0.00847227 prot_G00024 [chloroplast] + 0.00585607 prot_G00137 [chloroplast] + 0.00852701 prot_G00232 [chloroplast] + 0.0043989 prot_G00284 [chloroplast] + 0.00411388 prot_G00503 [chloroplast] + 0.00354605 prot_G00579 [chloroplast] + 0.0105973 prot_G00800 [chloroplast] + 0.00334461 prot_G00816 [chloroplast] + 0.00747528 prot_G01199 [chloroplast] + 0.0170967 prot_G01601 [chloroplast] + 0.0266649 prot_G01696 [chloroplast] + 0.0118793 prot_G01706 [chloroplast] + 0.0033811 prot_G01740 [chloroplast] + 0.0144323 prot_P56761 [chloroplast] + 0.00342562 prot_P56779 [chloroplast] + 0.00150243 prot_P56781 [chloroplast] + 0.0025454 prot_P56782 [chloroplast] + 0.00239724 prot_P56790 [chloroplast] + 0.00163125 prot_P60129 [chloroplast] + 0.00139477 prot_P61839 [chloroplast] + 0.00161446 prot_P62095 [chloroplast] + 0.00152104 prot_P62100 [chloroplast] + 0.00138054 prot_P62109 [chloroplast] + 0.00172321 prot_P62113 [chloroplast] => O2, oxygen [chloroplast] + 4 H+, proton [thylakoidLumen] + 2 Plastoquinol-9 [chloroplast] | several | 1.10.3.9 | ATTanz_1_CG10190 and ATTanz_1_CG10590 and ATTanz_1_CG11030 and ATTanz_1_CG11160 and ATTanz_1_1G15490 and ATTanz_1_1G42390 and ATTanz_1_1G59910 and ATTanz_1_1G70640 and ATTanz_1_2G14190 and ATTanz_1_2G29960 and ATTanz_1_3G30260 and ATTanz_1_3G46540 and ATTanz_1_4G14150 and AtCg00070 and AtCg00080 and AtCg00220 and AtCg00270 and AtCg00300 and AtCg00550 and AtCg00560 and AtCg00570 and AtCg00580 and AtCg00690 and AtCg00700 | -
photosystem II | 2 H2O, water [chloroplast] + 4 H+, proton [chloroplast] + 4 Photon [chloroplast] + 2 Plastoquinone-9 [chloroplast] + 0.00847227 prot_G00024 [chloroplast] + 0.00585607 prot_G00137 [chloroplast] + 0.00852701 prot_G00232 [chloroplast] + 0.0043989 prot_G00284 [chloroplast] + 0.00411388 prot_G00503 [chloroplast] + 0.00354605 prot_G00579 [chloroplast] + 0.0105973 prot_G00800 [chloroplast] + 0.00334461 prot_G00816 [chloroplast] + 0.00747528 prot_G01199 [chloroplast] + 0.0033811 prot_G01568 [chloroplast] + 0.0170967 prot_G01673 [chloroplast] + 0.0266649 prot_G01696 [chloroplast] + 0.0118793 prot_G01706 [chloroplast] + 0.0144323 prot_P56761 [chloroplast] + 0.00342562 prot_P56779 [chloroplast] + 0.00150243 prot_P56781 [chloroplast] + 0.0025454 prot_P56782 [chloroplast] + 0.00239724 prot_P56790 [chloroplast] + 0.00163125 prot_P60129 [chloroplast] + 0.00139477 prot_P61839 [chloroplast] + 0.00161446 prot_P62095 [chloroplast] + 0.00152104 prot_P62100 [chloroplast] + 0.00138054 prot_P62109 [chloroplast] + 0.00172321 prot_P62113 [chloroplast] => O2, oxygen [chloroplast] + 4 H+, proton [thylakoidLumen] + 2 Plastoquinol-9 [chloroplast] | several | 1.10.3.9 | ATTanz_1_CG10190 and ATTanz_1_CG10590 and ATTanz_1_CG10940 and ATTanz_1_CG11250 and ATTanz_1_1G15490 and ATTanz_1_1G42390 and ATTanz_1_1G59910 and ATTanz_1_1G70640 and ATTanz_1_2G14190 and ATTanz_1_2G29960 and ATTanz_1_3G30260 and ATTanz_1_3G46540 and ATTanz_1_4G14150 and AtCg00070 and AtCg00080 and AtCg00220 and AtCg00270 and AtCg00300 and AtCg00550 and AtCg00560 and AtCg00570 and AtCg00580 and AtCg00690 and AtCg00700 | -
photosystem II | 2 H2O, water [chloroplast] + 4 H+, proton [chloroplast] + 4 Photon [chloroplast] + 2 Plastoquinone-9 [chloroplast] + 0.00847227 prot_G00024 [chloroplast] + 0.00585607 prot_G00137 [chloroplast] + 0.00852701 prot_G00232 [chloroplast] + 0.0043989 prot_G00284 [chloroplast] + 0.00411388 prot_G00503 [chloroplast] + 0.00354605 prot_G00579 [chloroplast] + 0.00334461 prot_G00816 [chloroplast] + 0.00721216 prot_G01079 [chloroplast] + 0.0106338 prot_G01365 [chloroplast] + 0.0106965 prot_G01588 [chloroplast] + 0.0170967 prot_G01601 [chloroplast] + 0.0266649 prot_G01696 [chloroplast] + 0.0033811 prot_G01765 [chloroplast] + 0.0144323 prot_P56761 [chloroplast] + 0.00342562 prot_P56779 [chloroplast] + 0.00150243 prot_P56781 [chloroplast] + 0.0025454 prot_P56782 [chloroplast] + 0.00239724 prot_P56790 [chloroplast] + 0.00163125 prot_P60129 [chloroplast] + 0.00139477 prot_P61839 [chloroplast] + 0.00161446 prot_P62095 [chloroplast] + 0.00152104 prot_P62100 [chloroplast] + 0.00138054 prot_P62109 [chloroplast] + 0.00172321 prot_P62113 [chloroplast] => O2, oxygen [chloroplast] + 4 H+, proton [thylakoidLumen] + 2 Plastoquinol-9 [chloroplast] | several | 1.10.3.9 | ATTanz_1_CG10360 and ATTanz_1_CG10590 and ATTanz_1_CG11030 and ATTanz_1_CG11360 and ATTanz_1_1G15490 and ATTanz_1_1G42390 and ATTanz_1_1G59910 and ATTanz_1_1G70640 and ATTanz_1_2G14190 and ATTanz_1_2G29960 and ATTanz_1_3G30260 and ATTanz_1_4G28350 and ATTanz_1_5G66040 and AtCg00070 and AtCg00080 and AtCg00220 and AtCg00270 and AtCg00300 and AtCg00550 and AtCg00560 and AtCg00570 and AtCg00580 and AtCg00690 and AtCg00700 | -
photosystem II | 2 H2O, water [chloroplast] + 4 H+, proton [chloroplast] + 4 Photon [chloroplast] + 2 Plastoquinone-9 [chloroplast] + 0.00847227 prot_G00024 [chloroplast] + 0.00585607 prot_G00137 [chloroplast] + 0.00852701 prot_G00232 [chloroplast] + 0.0043989 prot_G00284 [chloroplast] + 0.00411388 prot_G00503 [chloroplast] + 0.00354605 prot_G00579 [chloroplast] + 0.0105973 prot_G00800 [chloroplast] + 0.00334461 prot_G00816 [chloroplast] + 0.00747528 prot_G01199 [chloroplast] + 0.0170967 prot_G01639 [chloroplast] + 0.0033811 prot_G01664 [chloroplast] + 0.0266649 prot_G01696 [chloroplast] + 0.0118793 prot_G01706 [chloroplast] + 0.0144323 prot_P56761 [chloroplast] + 0.00342562 prot_P56779 [chloroplast] + 0.00150243 prot_P56781 [chloroplast] + 0.0025454 prot_P56782 [chloroplast] + 0.00239724 prot_P56790 [chloroplast] + 0.00163125 prot_P60129 [chloroplast] + 0.00139477 prot_P61839 [chloroplast] + 0.00161446 prot_P62095 [chloroplast] + 0.00152104 prot_P62100 [chloroplast] + 0.00138054 prot_P62109 [chloroplast] + 0.00172321 prot_P62113 [chloroplast] => O2, oxygen [chloroplast] + 4 H+, proton [thylakoidLumen] + 2 Plastoquinol-9 [chloroplast] | several | 1.10.3.9 | ATTanz_1_CG10190 and ATTanz_1_CG10590 and ATTanz_1_CG10930 and ATTanz_1_CG11260 and ATTanz_1_1G15490 and ATTanz_1_1G42390 and ATTanz_1_1G59910 and ATTanz_1_1G70640 and ATTanz_1_2G14190 and ATTanz_1_2G29960 and ATTanz_1_3G30260 and ATTanz_1_3G46540 and ATTanz_1_4G14150 and AtCg00070 and AtCg00080 and AtCg00220 and AtCg00270 and AtCg00300 and AtCg00550 and AtCg00560 and AtCg00570 and AtCg00580 and AtCg00690 and AtCg00700 | -
photosystem II | 2 H2O, water [chloroplast] + 4 H+, proton [chloroplast] + 4 Photon [chloroplast] + 2 Plastoquinone-9 [chloroplast] + 0.00847227 prot_G00024 [chloroplast] + 0.00585607 prot_G00137 [chloroplast] + 0.00852701 prot_G00232 [chloroplast] + 0.0043989 prot_G00284 [chloroplast] + 0.00411388 prot_G00503 [chloroplast] + 0.00354605 prot_G00579 [chloroplast] + 0.0105973 prot_G00800 [chloroplast] + 0.00334461 prot_G00816 [chloroplast] + 0.00747528 prot_G01199 [chloroplast] + 0.0162694 prot_G01576 [chloroplast] + 0.0266649 prot_G01696 [chloroplast] + 0.0118793 prot_G01706 [chloroplast] + 0.0033811 prot_G01722 [chloroplast] + 0.0144323 prot_P56761 [chloroplast] + 0.00342562 prot_P56779 [chloroplast] + 0.00150243 prot_P56781 [chloroplast] + 0.0025454 prot_P56782 [chloroplast] + 0.00239724 prot_P56790 [chloroplast] + 0.00163125 prot_P60129 [chloroplast] + 0.00139477 prot_P61839 [chloroplast] + 0.00161446 prot_P62095 [chloroplast] + 0.00152104 prot_P62100 [chloroplast] + 0.00138054 prot_P62109 [chloroplast] + 0.00172321 prot_P62113 [chloroplast] => O2, oxygen [chloroplast] + 4 H+, proton [thylakoidLumen] + 2 Plastoquinol-9 [chloroplast] | several | 1.10.3.9 | ATTanz_1_CG10190 and ATTanz_1_CG10590 and ATTanz_1_CG10730 and ATTanz_1_CG11460 and ATTanz_1_1G15490 and ATTanz_1_1G42390 and ATTanz_1_1G59910 and ATTanz_1_1G70640 and ATTanz_1_2G14190 and ATTanz_1_2G29960 and ATTanz_1_3G30260 and ATTanz_1_3G46540 and ATTanz_1_4G14150 and AtCg00070 and AtCg00080 and AtCg00220 and AtCg00270 and AtCg00300 and AtCg00550 and AtCg00560 and AtCg00570 and AtCg00580 and AtCg00690 and AtCg00700 | -
photosystem II | 2 H2O, water [chloroplast] + 4 H+, proton [chloroplast] + 4 Photon [chloroplast] + 2 Plastoquinone-9 [chloroplast] + 0.00847227 prot_G00024 [chloroplast] + 0.00585607 prot_G00137 [chloroplast] + 0.00852701 prot_G00232 [chloroplast] + 0.0043989 prot_G00284 [chloroplast] + 0.00411388 prot_G00503 [chloroplast] + 0.00354605 prot_G00579 [chloroplast] + 0.0105973 prot_G00800 [chloroplast] + 0.00334461 prot_G00816 [chloroplast] + 0.00747528 prot_G01199 [chloroplast] + 0.0033811 prot_G01636 [chloroplast] + 0.0266649 prot_G01698 [chloroplast] + 0.0118793 prot_G01726 [chloroplast] + 0.0167511 prot_G01767 [chloroplast] + 0.0144323 prot_P56761 [chloroplast] + 0.00342562 prot_P56779 [chloroplast] + 0.00150243 prot_P56781 [chloroplast] + 0.0025454 prot_P56782 [chloroplast] + 0.00239724 prot_P56790 [chloroplast] + 0.00163125 prot_P60129 [chloroplast] + 0.00139477 prot_P61839 [chloroplast] + 0.00161446 prot_P62095 [chloroplast] + 0.00152104 prot_P62100 [chloroplast] + 0.00138054 prot_P62109 [chloroplast] + 0.00172321 prot_P62113 [chloroplast] => O2, oxygen [chloroplast] + 4 H+, proton [thylakoidLumen] + 2 Plastoquinol-9 [chloroplast] | several | 1.10.3.9 | ATTanz_1_CG10040 and ATTanz_1_CG10540 and ATTanz_1_CG11040 and ATTanz_1_CG11350 and ATTanz_1_1G15490 and ATTanz_1_1G42390 and ATTanz_1_1G59910 and ATTanz_1_1G70640 and ATTanz_1_2G14190 and ATTanz_1_2G29960 and ATTanz_1_3G30260 and ATTanz_1_3G46540 and ATTanz_1_4G14150 and AtCg00070 and AtCg00080 and AtCg00220 and AtCg00270 and AtCg00300 and AtCg00550 and AtCg00560 and AtCg00570 and AtCg00580 and AtCg00690 and AtCg00700 | -

Subsystem: Lightreactions